Path2Models BMID000000140612: Biotin metabolism
Organism: Rhodobacter sphaeroides (strain ATCC 17023 / 2.4.1 / NCIB 8253 / DSM 158)
13 reactions and 18 genes.
The model assigns no subsystems; reactions are grouped by the KEGG pathway of their KEGG reaction, so a group may be only a fragment of its pathway. Arrows are two-way because the pipeline did not curate directions.

1. Biotinyl-5'-AMP:apo-[carboxylase] ligase (AMP-forming) (MNXR48741_i), EC 6.3.4.10, 6.3.4.11, 6.3.4.15, 6.3.4.9
   H(+) + AMP + Holo-[carboxylase] <=> biotinyl-5'-AMP + Apo-[carboxylase]  (intracellular)
   Genes: RSP_2532

2. biotin:CoA ligase (AMP-forming) (MNXR934_i), EC 6.2.1.11, 6.3.4.10, 6.3.4.11, 6.3.4.15, 6.3.4.9
   H(+) + ATP + biotin <=> diphosphate(3-) + biotinyl-5'-AMP  (intracellular)
   Genes: RSP_2532

3. dethiobiotin:sulfur sulfurtransferase (MNXR59220_i), EC 2.8.1.6
   2 H(+) + dethiobiotin(1-) + 2 S-adenosyl-L-methionine + 2 e(-) + a sulfur acceptor <=> biotin + 2 5'-deoxyadenosine + 2 L-methionine zwitterion  (intracellular)
   Genes: RSP_1923

4. 3-hydroxyglutaryl-[acp]-methyl-ester:NADP+ oxidoreductase (MNXR61368_i), EC 1.1.1.100
   H(+) + NADPH + 3-Ketoglutaryl-[acp] methyl ester <=> NADP(+) + 3-Hydroxyglutaryl-[acp] methyl ester  (intracellular)
   Genes: RSP_0610 or RSP_2371 or RSP_2461 or RSP_2538 or RSP_3062 or RSP_3440 or RSP_3888

5. 3-hydroxyglutaryl-[acp]-methyl-ester hydro-lyase (MNXR61369_i), EC 4.2.1.59
   H2O + Enoylglutaryl-[acp] methyl ester <=> 3-Hydroxyglutaryl-[acp] methyl ester  (intracellular)
   Genes: RSP_2712

6. glutaryl-[acp]-methyl-ester:NADP+ oxidoreductase (MNXR61370_i), EC 1.3.1.10
   H(+) + NADPH + Enoylglutaryl-[acp] methyl ester <=> NADP(+) + Glutaryl-[acp] methyl ester  (intracellular)
   Genes: RSP_1256 or RSP_2344 or RSP_3176

7. glutaryl-[acp]-methyl-ester:malonyl-[acyl-carrier protein] C-acyltransferase (decarboxylating) (MNXR61371_i), EC 2.3.1.179, 2.3.1.41
   CO(2) + holo-[acyl-carrier protein] + 3-Ketopimeloyl-[acp] methyl ester <=> carboxyacetyl-[acyl-carrier protein] + Glutaryl-[acp] methyl ester  (intracellular)
   Genes: RSP_3177 or RSP_3468 or RSP_2464

8. malonyl-[acyl-carrier protein]-methyl-ester:malonyl-[acyl-carrier protein] C-acyltransferase (MNXR61367_i), EC 2.3.1.179, 2.3.1.41
   CO(2) + holo-[acyl-carrier protein] + 3-Ketoglutaryl-[acp] methyl ester <=> carboxyacetyl-[acyl-carrier protein] + Malonyl-[acp] methyl ester  (intracellular)
   Genes: RSP_3177 or RSP_3468 or RSP_2464

9. 3-hydroxypimeloyl-[acp]-methyl-ester:NADP+ oxidoreductase (MNXR61372_i), EC 1.1.1.100
   H(+) + NADPH + 3-Ketopimeloyl-[acp] methyl ester <=> NADP(+) + 3-Hydroxypimeloyl-[acp] methyl ester  (intracellular)
   Genes: RSP_0610 or RSP_2371 or RSP_2461 or RSP_2538 or RSP_3062 or RSP_3440 or RSP_3888

10. 3-hydroxypimeloyl-[acp]-methyl-ester hydro-lyase (MNXR61373_i), EC 4.2.1.59
   H2O + Enoylpimeloyl-[acp] methyl ester <=> 3-Hydroxypimeloyl-[acp] methyl ester  (intracellular)
   Genes: RSP_2712

11. pimelyl-[acyl-carrier protein]-methyl-ester:NADP+ oxidoreductase (MNXR61374_i), EC 1.3.1.10
   H(+) + NADPH + Enoylpimeloyl-[acp] methyl ester <=> Pimelyl-[acyl-carrier protein] methyl ester + NADP(+)  (intracellular)
   Genes: RSP_1256 or RSP_2344 or RSP_3176

12. S-Adenosyl-L-methionine:8-amino-7-oxononanoate aminotransferase (MNXR700_i), EC 2.6.1.62
   8-amino-7-oxononanoic acid zwitterion + S-adenosyl-L-methionine <=> 7,8-diaminononanoate cation + S-adenosyl-4-methylthio-2-oxobutanoate  (intracellular)
   Genes: MetaCyc_GJAS_3389_MONOMER

13. 7,8-Diaminononanoate:carbon-dioxide cyclo-ligase (MNXR1455_i), EC 6.3.3.3
   3 H(+) + dethiobiotin(1-) + ADP + phosphate <=> 7,8-diaminononanoate cation + CO(2) + ATP  (intracellular)
   Genes: MetaCyc_GJAS_2466_MONOMER